AGORA2 Bacteroides sp 2 1 7: Unassigned
Organism: Bacteroides sp 2 1 7
4 reactions and 5 genes.

reaction | equation | compartment | EC | gene rule | PMID
OAADC: Oxaloacetate Decarboxylase | H+ + Oxaloacetate → CO2 + Pyruvate | cytosol | 1.1.1.38, 1.1.1.40, 4.1.1.-, 4.1.1.3 | 457388.5.peg.3098 or (457388.5.peg.3527 and 457388.5.peg.3529) | -
r0339: ATP:(R)-Glycerate 3-Phosphotransferase Ec:2.7.1.31 | ATP + D-glycerate → 3-Phospho-D-glycerate + ADP + H+ | cytosol | 2.7.1.31 | 457388.5.peg.401 | -
r0422: Isocitrate:NADP+ Oxidoreductase (Decarboxylating) Ec:1.1.1.42 | Isocitrate + NADP+ ⇌ oxalatosuccinate(3-) + H+ + NADPH | cytosol | 1.1.1.42 | 457388.5.peg.1269 | -
r0082: Oxalosuccinate:NADP+ Oxidoreductase (Decarboxylating) Ec:1.1.1.42 | oxalatosuccinate(3-) + H+ → 2-Oxoglutarate + CO2 | cytosol | 1.1.1.42 | 457388.5.peg.1269 | -